filtered-Reactions.tbl (DriesClose/Validation-PaRMMoSaHN): UDP-N-acetyl-alpha-D-mannosaminouronate biosynthesis
Organism: an organism or community that the file does not name
3 reactions and 3 genes.

1. UDP-N-acetyl-D-glucosamine 2-epimerase (rxn00292_c0), EC 5.1.3.14
   H2O + UDP-N-acetylglucosamine -> UDP + N-Acetyl-D-mannosamine  (cytosol)
   Genes: KDHFCO_06320 or KDHFCO_06325 or KDHFCO_06330
   KEGG R00414; MetaNetX MNXR105025

2. UDP-N-acetyl-D-glucosamine 2-epimerase (rxn00297_c0), EC 5.1.3.14
   UDP-N-acetylglucosamine <-> UDP-N-acetyl-D-mannosamine  (cytosol)
   Genes: KDHFCO_06320 or KDHFCO_06325 or KDHFCO_06330
   MetaNetX MNXR105024

3. N-acetyl-D-mannosamine N-acetylmannosaminohydrolase (rxn01953_c0), EC 5.1.3.14
   H2O + UDP-N-acetyl-D-mannosamine -> UDP + N-Acetyl-D-mannosamine  (cytosol)
   Genes: KDHFCO_06320 or KDHFCO_06325 or KDHFCO_06330
   MetaNetX MNXR107680